AGORA2 Prevotella copri ERR1022397: Vitamin B6 metabolism
Organism: Prevotella copri ERR1022397
8 reactions and 8 genes.
Reactions are grouped by the subsystem they have in other AGORA2 strains.

1. Erythrose 4-phosphate dehydrogenase, EC 1.2.1.72
   D-Erythrose 4-phosphate + Water + Nicotinamide adenine dinucleotide ⇌ 4-Phospho-D-erythronate + 2 proton + Nicotinamide adenine dinucleotide - reduced  (cytoplasm)
   Genes: ERR1022397.contigs.RAST.CDS.2116

2. Pyridoxine biosynthesis glutamine amidotransferase, EC 2.4.2.-
   Glyceraldehyde 3-phosphate + L-glutamine + D-ribulose 5-phosphate(2-) → L-glutamate + 3 Water + proton + hydrogenphosphate + Pyridoxal 5-phosphate  (cytoplasm)
   Genes: ERR1022397.contigs.RAST.CDS.2394 or ERR1022397.contigs.RAST.CDS.2393

3. O-Phospho-4-hydroxy-L-threonine:2-oxoglutarate aminotransferase, EC 2.6.1.52
   L-glutamate + 2-Oxo-3-hydroxy-4-phosphobutanoate ⇌ 2-Oxoglutarate + O-Phospho-4-hydroxy-L-threonine  (cytoplasm)
   Genes: ERR1022397.contigs.RAST.CDS.402

4. 4-Hydroxy-L-threonine synthase, EC 4.2.3.1
   Water + O-Phospho-4-hydroxy-L-threonine → 4-Hydroxy-L-threonine + hydrogenphosphate  (cytoplasm)
   Genes: ERR1022397.contigs.RAST.CDS.498

5. NAD-dependent threonine 4-phosphate dehydrogenase, EC 1.1.1.262
   Nicotinamide adenine dinucleotide + O-Phospho-4-hydroxy-L-threonine ⇌ 2-Amino-3-oxo-4-phosphonooxybutyrate + proton + Nicotinamide adenine dinucleotide - reduced  (cytoplasm)
   Genes: ERR1022397.contigs.RAST.CDS.1252

6. Pyridoxamine Kinase, EC 2.7.1.35
   ATP + Pyridoxamine → ADP + proton + Pyridoxamine 5-phosphate  (cytoplasm)
   Genes: ERR1022397.contigs.RAST.CDS.445 or ERR1022397.contigs.RAST.CDS.2100

7. Pyridoxal Kinase, EC 2.7.1.35
   ATP + Pyridoxal → ADP + proton + Pyridoxal 5-phosphate  (cytoplasm)
   Genes: ERR1022397.contigs.RAST.CDS.2100 or ERR1022397.contigs.RAST.CDS.445

8. Pyridoxine Kinase, EC 2.7.1.35
   ATP + Pyridoxine → ADP + proton + Pyridoxine 5-phosphate  (cytoplasm)
   Genes: ERR1022397.contigs.RAST.CDS.2100 or ERR1022397.contigs.RAST.CDS.445

Genes: ERR1022397.contigs.RAST.CDS.498, ERR1022397.contigs.RAST.CDS.2116, ERR1022397.contigs.RAST.CDS.402, ERR1022397.contigs.RAST.CDS.1252, ERR1022397.contigs.RAST.CDS.2394, ERR1022397.contigs.RAST.CDS.2393, ERR1022397.contigs.RAST.CDS.445, ERR1022397.contigs.RAST.CDS.2100